One subsystem of The Consensus Genome-Scale Metabolic Model of Yeast (hongzhonglu/digital_cell_course), a genome-scale metabolic model of Saccharomyces cerevisiae S288C: 5 reactions and 1 gene.

reaction | equation | compartment | EC | gene rule | PMID
bicarbonate formation | CO2 + H2O <=> bicarbonate + H+ | mitochondrion | - | - | -
bicarbonate formation | CO2 + H2O <=> bicarbonate + H+ | nucleus | - | - | -
bicarbonate formation | CO2 + H2O <=> bicarbonate + H+ | extracellular | - | - | -
nitric oxide, NADH2:oxygen oxidoreductase | NADH + 2 oxygen + 2 nitric oxide => H+ + NAD + 2 nitrate | cytoplasm | 1.14.12.17 | YHB1 | -
nitric oxide, NADPH2:oxygen oxidoreductase | NADPH + 2 oxygen + 2 nitric oxide => H+ + NADP(+) + 2 nitrate | cytoplasm | 1.14.12.17 | YHB1 | -

Subsystem: Nitrogen metabolism